One subsystem of GCF_902166045.1 (pascalaldo/bigg_models_data), a genome-scale metabolic model of an organism or community that the file does not name: 3 reactions and 4 genes.
The model file names no subsystems; reactions are grouped by the subsystem or pathway that their identifiers have in BiGG, VMH, KEGG or MetaCyc, so a group may be only a fragment of its pathway.

reaction | equation | compartment | EC | gene rule | PMID
PHHL2 | Phosphonoacetaldehyde + H2O + H+ + NAD+ => NADH + Phosphonoacetate | cytosol | - | CLOINNGCF_902166045_08265 | -
PHHL | H2O + Phosphonoacetate <=> Acetate + 3 H+ + Phosphate | cytosol | - | - | -
PHNO | H2O + NAD+ + Phosphonate <=> 3 H+ + NADH + Phosphate | cytosol | - | CLOINNGCF_902166045_16170 or CLOINNGCF_902166045_16175 or CLOINNGCF_902166045_16185 | -

Subsystem: Phosphonate and phosphate metabolism